Achromobacter xylosoxidans GCA_036527295.1 (cristalzucsd/Achromobacter_xylosoxidans): Methionine Metabolism
Organism: Achromobacter xylosoxidans
18 reactions and 20 genes.
The model file names no subsystems; reactions are grouped by the subsystem or pathway that their identifiers have in BiGG, VMH, KEGG or MetaCyc, so a group may be only a fragment of its pathway.

reaction | equation | compartment | EC | gene rule | PMID
Homoserine O-succinyltransferase | L-Homoserine + Succinyl-CoA → O-Succinyl-L-homoserine + CoA | cytoplasm | 2.3.1.46 | - | -
O-succinylhomoserine lyase (L-cysteine) | L-Cysteine + O-Succinyl-L-homoserine → H+ + L-Cystathionine + Succinate | cytoplasm | 2.5.1.48 | G_MEE9940831__46__1 | -
Cystathionine b-lyase | L-Cystathionine + H2O → Ammonium + Pyruvate + L-Homocysteine | cytoplasm | 4.4.1.8 | G_MEE9937164__46__1 or G_MEE9939995__46__1 or G_MEE9939908__46__1 or G_MEE9937003__46__1 | -
Methionine synthase | 5-Methyltetrahydrofolate + L-Homocysteine → H+ + L-Methionine + 5,6,7,8-Tetrahydrofolate | cytoplasm | 2.1.1.13 | G_MEE9937604__46__1 or G_MEE9940377__46__1 or G_MEE9938753__46__1 or G_MEE9941835__46__1 | -
Methionine adenosyltransferase | L-Methionine + ATP + H2O → Phosphate + S-Adenosyl-L-methionine + Diphosphate | cytoplasm | 2.5.1.6 | G_MEE9942565__46__1 | -
Homocysteine S-methyltransferase | S-Adenosyl-L-methionine + L-Homocysteine → H+ + L-Methionine + S-Adenosyl-L-homocysteine | cytoplasm | 2.1.1.10 | G_MEE9939317__46__1 | -
S-adenosylhomocysteine nucleosidase | S-Adenosyl-L-homocysteine + H2O → S-Ribosyl-L-homocysteine + Adenine | cytoplasm | 3.2.2.9 | - | -
S-ribosylhomocysteine cleavage enzyme | S-Ribosyl-L-homocysteine → 4,5-dihydroxy-2,3-pentanedione + L-Homocysteine | cytoplasm | 4.4.1.21 | - | -
Autoinducer-2 kinase | 4,5-dihydroxy-2,3-pentanedione + ATP → H+ + ADP + (4S)-4-hydroxy-5-phosphonooxypentane-2,3-dione | cytoplasm | - | G_MEE9937643__46__1 | -
Phospho-AI-2 isomerase | (4S)-4-hydroxy-5-phosphonooxypentane-2,3-dione → 3-hydroxy-5-phosphonooxypentane-2,4-dione | cytoplasm | - | - | -
3-hydroxy-2,4-pentadione 5-phosphate thiolase | 3-hydroxy-5-phosphonooxypentane-2,4-dione + CoA → Dihydroxyacetone phosphate + Acetyl-CoA | cytoplasm | - | - | -
L-amino acid N-acyltransferase | Acetyl-CoA + L-Methionine ⇌ H+ + N-Acetylmethionine + CoA | cytoplasm | - | G_MEE9938231__46__1 | -
4,5-dihydroxy-2,3-pentanedione cyclization (spontaneous) | 4,5-dihydroxy-2,3-pentanedione → (2R,4S)-2-methyl-2,4-dihydroxydihydrofuran-3-one | cytoplasm | - | none (spontaneous) | -
(2R,4S)-2-methyl-2,3,3,4-tetrahydroxytetrahydrofuran synthesis (spontaneous) | (2R,4S)-2-methyl-2,4-dihydroxydihydrofuran-3-one + H2O → (2R,4S)-2-methyl-2,3,3,4-tetrahydroxytetrahydrofuran | cytoplasm | - | none (spontaneous) | -
Methionine oxidation 2 (spontaneous) | L-Methionine + Hydrogen peroxide → H2O + L-methionine-R-sulfoxide | cytoplasm | - | G_MEE9937599__46__1 | -
L-methionine-R-sulfoxide reductase | Reduced thioredoxin + L-methionine-R-sulfoxide → L-Methionine + Oxidized thioredoxin + H2O | cytoplasm | 1.8.4.14 | G_MEE9937954__46__1 or G_MEE9938942__46__1 or G_MEE9939226__46__1 or (G_MEE9937954__46__1 and G_MEE9938942__46__1) or G_MEE9939604__46__1 or G_MEE9939972__46__1 | -
Methionine oxidation (spontaneous) | L-Methionine + Hydrogen peroxide → H2O + L-Methionine Sulfoxide | cytoplasm | - | G_MEE9939571__46__1 | -
L-methionine-S-oxide reductase | Reduced thioredoxin + L-Methionine Sulfoxide → L-Methionine + Oxidized thioredoxin + H2O | cytoplasm | 1.8.4.14, 1.8.4.13 | G_MEE9937954__46__1 or G_MEE9938942__46__1 or G_MEE9939226__46__1 or (G_MEE9937954__46__1 and G_MEE9938942__46__1) or G_MEE9939604__46__1 or G_MEE9939972__46__1 | -

Genes: G_MEE9942565__46__1, G_MEE9937164__46__1, G_MEE9939995__46__1, G_MEE9939908__46__1, G_MEE9937003__46__1, G_MEE9937604__46__1, G_MEE9940377__46__1, G_MEE9938753__46__1, G_MEE9941835__46__1, G_MEE9937954__46__1, G_MEE9938942__46__1, G_MEE9939226__46__1, G_MEE9939604__46__1, G_MEE9939972__46__1, G_MEE9937599__46__1, G_MEE9937643__46__1, G_MEE9938231__46__1, G_MEE9940831__46__1, G_MEE9939571__46__1, G_MEE9939317__46__1